# Degradation of aromatic compounds - Cryobacterium arcticum
KEGG pathway cart01220
Organism: Cryobacterium arcticum (Prokaryotes > Bacteria > Actinomycetota > Cryobacterium)
Derived from the reference map by orthology, which does not show that the pathway is active here.
Class: Pathway map

## Reactions
* Catechol => 2-Hydroxymuconate semialdehyde. Catechol + Oxygen <=> 2-Hydroxymuconate semialdehyde (R00816, EC 1.13.11.2). Catalysed by catechol 2,3-dioxygenase: PA27867_3221, PA27867_3465.
* Acetaldehyde => Acetyl-CoA. Acetaldehyde + CoA + NAD+ <=> Acetyl-CoA + NADH + H+ (R00228, EC 1.2.1.10). Catalysed by acetaldehyde dehydrogenase / alcohol dehydrogenase: PA27867_0904.
* 4-Methylcatechol => 2-Hydroxy-5-methyl-cis,cis-muconic semialdehyde. 4-Methylcatechol + Oxygen <=> 2-Hydroxy-5-methyl-cis,cis-muconic semialdehyde (R05295, EC 1.13.11.2). Catalysed by catechol 2,3-dioxygenase: PA27867_3221, PA27867_3465.
* trans-Cinnamate => cis-3-(3-Carboxyethenyl)-3,5-cyclohexadiene-1,2-diol. trans-Cinnamate + Oxygen + NADH + H+ <=> cis-3-(3-Carboxyethenyl)-3,5-cyclohexadiene-1,2-diol + NAD+ (R06783, EC 1.14.12.19). Catalysed by 3-phenylpropionate/trans-cinnamate dioxygenase ferredoxin reductase component: PA27867_2785; 3-phenylpropionate/trans-cinnamate dioxygenase ferredoxin component: PA27867_1796, PA27867_2171.
* 2-Oxo-2,3-dihydrofuran-5-acetate => 3-Oxoadipate. 2-Oxo-2,3-dihydrofuran-5-acetate + H2O <=> 3-Oxoadipate (R02991, EC 3.1.1.24). Catalysed by 3-oxoadipate enol-lactonase: PA27867_3320.
* 2-Carboxy-2,5-dihydro-5-oxofuran-2-acetate => 2-Oxo-2,3-dihydrofuran-5-acetate. 2-Carboxy-2,5-dihydro-5-oxofuran-2-acetate <=> 2-Oxo-2,3-dihydrofuran-5-acetate + CO2 (R03470, EC 4.1.1.44). Catalysed by 4-carboxymuconolactone decarboxylase: PA27867_1487.
* 2,3-Dihydroxytoluene => 2-Hydroxy-6-keto-2,4-heptadienoate. 2,3-Dihydroxytoluene + Oxygen <=> 2-Hydroxy-6-keto-2,4-heptadienoate (R04089, EC 1.13.11.2). Catalysed by catechol 2,3-dioxygenase: PA27867_3221, PA27867_3465.
* 3-Vinylcatechol => 2-Hydroxy-6-oxoocta-2,4,7-trienoate. 3-Vinylcatechol + Oxygen <=> 2-Hydroxy-6-oxoocta-2,4,7-trienoate (R05404, EC 1.13.11.2). Catalysed by catechol 2,3-dioxygenase: PA27867_3221, PA27867_3465.
* Phenylpropanoate => cis-3-(Carboxy-ethyl)-3,5-cyclo-hexadiene-1,2-diol. Phenylpropanoate + Oxygen + NADH + H+ <=> cis-3-(Carboxy-ethyl)-3,5-cyclo-hexadiene-1,2-diol + NAD+ (R06782, EC 1.14.12.19). Catalysed by 3-phenylpropionate/trans-cinnamate dioxygenase ferredoxin reductase component: PA27867_2785; 3-phenylpropionate/trans-cinnamate dioxygenase ferredoxin component: PA27867_1796, PA27867_2171.
* 1-Hydroxymethylnaphthalene => 1-Naphthaldehyde. 1-Hydroxymethylnaphthalene + NAD+ <=> 1-Naphthaldehyde + NADH + H+ (R06917, EC 1.1.1.1). Catalysed by acetaldehyde dehydrogenase / alcohol dehydrogenase: PA27867_0904; alcohol dehydrogenase, propanol-preferring: PA27867_0117, PA27867_3424.
* (2-Naphthyl)methanol => 2-Naphthaldehyde. (2-Naphthyl)methanol + NAD+ <=> 2-Naphthaldehyde + NADH + H+ (R06927, EC 1.1.1.1). Catalysed by acetaldehyde dehydrogenase / alcohol dehydrogenase: PA27867_0904; alcohol dehydrogenase, propanol-preferring: PA27867_0117, PA27867_3424.
